EMBL GEMs Roseomonas cervicalis ATCC 49957: Glycerophospholipid metabolism
Organism: Roseomonas cervicalis ATCC 49957
127 reactions and 21 genes.
The model file names no subsystems; reactions are grouped by the subsystem or pathway that their identifiers have in BiGG, VMH, KEGG or MetaCyc, so a group may be only a fragment of its pathway.

1. Acyl-(acyl carrier protein):phosphate acyltransferase (C12:0) (ACPPAT120)
   Dodecanoyl-ACP (n-C12:0ACP) + H+ + Phosphate => Acyl carrier protein + Dodecanoly-phosphate (n-C12:0)  (cytosol)
   Genes: WP_007002019.1 or (WP_007002019.1 and WP_007003588.1)

2. Acyl-phosphate:glycerol-3-phosphate acyltransferase (C12:0) (APG3PAT120)
   Dodecanoly-phosphate (n-C12:0) + Glycerol 3-phosphate => 1-dodecanoyl-sn-glycerol 3-phosphate + H+ + Phosphate  (cytosol)
   Genes: WP_007002294.1

3. 1-tetradecanoyl-sn-glycerol 3-phosphate O-acyltransferase (n-C12:0) (AGPAT120), EC 2.3.1.51
   1-dodecanoyl-sn-glycerol 3-phosphate + Dodecanoyl-ACP (n-C12:0ACP) => Acyl carrier protein + 1,2-didodecanoyl-sn-glycerol 3-phosphate  (cytosol)
   Genes: WP_007003311.1

4. CDP-diacylglycerol synthetase (n-C12:0) (DASYN120), EC 2.7.7.41
   CTP + H+ + 1,2-didodecanoyl-sn-glycerol 3-phosphate => CDP-1,2-didodecanoylglycerol + Diphosphate  (cytosol)
   Genes: WP_007002766.1 or WP_007005241.1

5. Phosphatidylglycerol synthase (n-C12:0) (PGSA120), EC 2.7.8.5
   CDP-1,2-didodecanoylglycerol + Glycerol 3-phosphate => CMP + H+ + Phosphatidylglycerophosphate (didodecanoyl, n-C12:0)  (cytosol)
   Genes: WP_040611789.1 or WP_040614536.1

6. Acylphosphatase (C12:0) (APH120)
   Dodecanoly-phosphate (n-C12:0) + H2O => Dodecanoate (n-C12:0) + 2 H+ + Phosphate  (cytosol)
   Genes: WP_007003176.1

7. 2-acyl-glycerophospho-ethanolamine acyltransferase (n-C12:0) (2AGPEAT120)
   2-Acyl-sn-glycero-3-phosphoethanolamine (n-C12:0) + ATP + Dodecanoate (n-C12:0) => AMP + Phosphatidylethanolamine (didodecanoyl, n-C12:0) + Diphosphate  (cytosol)
   Genes: WP_007005242.1

8. 2-acyl-glycerophospho-glycerol acyltransferase (n-C12:0) (2AGPGAT120)
   2-Acyl-sn-glycero-3-phosphoglycerol (n-C12:0) + ATP + Dodecanoate (n-C12:0) => AMP + Phosphatidylglycerol (didodecanoyl, n-C12:0) + Diphosphate  (cytosol)
   Genes: WP_007005242.1

9. Acyl-(acyl carrier protein):phosphate acyltransferase (C14:0) (ACPPAT140)
   H+ + Myristoyl-ACP (n-C14:0ACP) + Phosphate => Acyl carrier protein + Tetradecanoyl-phosphate (n-C14:0)  (cytosol)
   Genes: WP_007002019.1 or (WP_007002019.1 and WP_007003588.1)

10. Acyl-phosphate:glycerol-3-phosphate acyltransferase (C14:0) (APG3PAT140)
   Glycerol 3-phosphate + Tetradecanoyl-phosphate (n-C14:0) => 1-tetradecanoyl-sn-glycerol 3-phosphate + H+ + Phosphate  (cytosol)
   Genes: WP_007002294.1

11. 1-tetradecanoyl-sn-glycerol 3-phosphate O-acyltransferase (n-C14:0) (AGPAT140), EC 2.3.1.51
   1-tetradecanoyl-sn-glycerol 3-phosphate + Myristoyl-ACP (n-C14:0ACP) => Acyl carrier protein + 1,2-ditetradecanoyl-sn-glycerol 3-phosphate  (cytosol)
   Genes: WP_007003311.1

12. CDP-diacylglycerol synthetase (n-C14:0) (DASYN140), EC 2.7.7.41
   CTP + H+ + 1,2-ditetradecanoyl-sn-glycerol 3-phosphate => CDP-1,2-ditetradecanoylglycerol + Diphosphate  (cytosol)
   Genes: WP_007002766.1 or WP_007005241.1

13. Phosphatidylglycerol synthase (n-C14:0) (PGSA140)
   CDP-1,2-ditetradecanoylglycerol + Glycerol 3-phosphate => CMP + H+ + Phosphatidylglycerophosphate (ditetradecanoyl, n-C14:0)  (cytosol)
   Genes: WP_040614536.1

14. Phosphatidylglycerol phosphate phosphatase (n-C14:0) (PGPP140)
   H2O + Phosphatidylglycerophosphate (ditetradecanoyl, n-C14:0) => Phosphatidylglycerol (ditetradecanoyl, n-C14:0) + Phosphate  (cytosol)

15. Phosphatidate phosphatase (n-C14:0) (PAPA140)
   H2O + 1,2-ditetradecanoyl-sn-glycerol 3-phosphate => 1,2-Diacyl-sn-glycerol (ditetradecanoyl, n-C14:0) + Phosphate  (cytosol)

16. Diacylglycerol kinase (n-C14:0) (DAGK140)
   1,2-Diacyl-sn-glycerol (ditetradecanoyl, n-C14:0) + ATP => ADP + H+ + 1,2-ditetradecanoyl-sn-glycerol 3-phosphate  (cytosol)
   Genes: WP_007002863.1

17. Acylphosphatase (C14:0) (APH140)
   H2O + Tetradecanoyl-phosphate (n-C14:0) => 2 H+ + Phosphate + Tetradecanoate (n-C14:0)  (cytosol)
   Genes: WP_007003176.1

18. 2-acyl-glycerophospho-ethanolamine acyltransferase (n-C14:0) (2AGPEAT140)
   2-Acyl-sn-glycero-3-phosphoethanolamine (n-C14:0) + ATP + Tetradecanoate (n-C14:0) => AMP + Phosphatidylethanolamine (ditetradecanoyl, n-C14:0) + Diphosphate  (cytosol)
   Genes: WP_007005242.1

19. Acyl-(acyl carrier protein):phosphate acyltransferase (C14:1) (ACPPAT141)
   H+ + Phosphate + Cis-tetradec-7-enoyl-[acyl-carrier protein] (n-C14:1) => Acyl carrier protein + Tetradecanoyl-phosphate (n-C14:1)  (cytosol)
   Genes: WP_007002019.1 or (WP_007002019.1 and WP_007003588.1)

20. Acyl-phosphate:glycerol-3-phosphate acyltransferase (C14:1) (APG3PAT141)
   Glycerol 3-phosphate + Tetradecanoyl-phosphate (n-C14:1) => 1-tetradec-7-enoyl-sn-glycerol 3-phosphate + H+ + Phosphate  (cytosol)
   Genes: WP_007002294.1

21. 1-tetradec-7-enoyl-sn-glycerol 3-phosphate O-acyltransferase (n-C14:1) (AGPAT141), EC 2.3.1.51
   1-tetradec-7-enoyl-sn-glycerol 3-phosphate + Cis-tetradec-7-enoyl-[acyl-carrier protein] (n-C14:1) => Acyl carrier protein + 1,2-ditetradec-7-enoyl-sn-glycerol 3-phosphate  (cytosol)
   Genes: WP_007003311.1

22. CDP-diacylglycerol synthetase (n-C14:1) (DASYN141), EC 2.7.7.41
   CTP + H+ + 1,2-ditetradec-7-enoyl-sn-glycerol 3-phosphate => CDP-1,2-ditetradec-7-enoylglycerol + Diphosphate  (cytosol)
   Genes: WP_007002766.1 or WP_007005241.1

23. Phosphatidylglycerol synthase (n-C14:1) (PGSA141)
   CDP-1,2-ditetradec-7-enoylglycerol + Glycerol 3-phosphate => CMP + H+ + Phosphatidylglycerophosphate (ditetradec-7-enoyl, n-C14:1)  (cytosol)
   Genes: WP_040614536.1

24. Phosphatidylglycerol phosphate phosphatase (n-C14:1) (PGPP141)
   H2O + Phosphatidylglycerophosphate (ditetradec-7-enoyl, n-C14:1) => Phosphatidylglycerol (ditetradec-7-enoyl, n-C14:1) + Phosphate  (cytosol)

25. Acylphosphatase (C14:1) (APH141)
   H2O + Tetradecanoyl-phosphate (n-C14:1) => 2 H+ + Phosphate + Tetradecenoate (n-C14:1)  (cytosol)
   Genes: WP_007003176.1

26. 2-acyl-glycerophospho-ethanolamine acyltransferase (n-C14:1) (2AGPEAT141)
   2-Acyl-sn-glycero-3-phosphoethanolamine (n-C14:1) + ATP + Tetradecenoate (n-C14:1) => AMP + Phosphatidylethanolamine (ditetradec-7-enoyl, n-C14:1) + Diphosphate  (cytosol)
   Genes: WP_007005242.1

27. 2-acyl-glycerophospho-glycerol acyltransferase (n-C14:1) (2AGPGAT141)
   2-Acyl-sn-glycero-3-phosphoglycerol (n-C14:1) + ATP + Tetradecenoate (n-C14:1) => AMP + Phosphatidylglycerol (ditetradec-7-enoyl, n-C14:1) + Diphosphate  (cytosol)
   Genes: WP_007005242.1

28. Acyl-(acyl carrier protein):phosphate acyltransferase (C16:0) (ACPPAT160)
   H+ + Palmitoyl-ACP (n-C16:0ACP) + Phosphate => Acyl carrier protein + Hexadecanoyl-phosphate (n-C16:0)  (cytosol)
   Genes: WP_007002019.1 or (WP_007002019.1 and WP_007003588.1)

29. Acyl-phosphate:glycerol-3-phosphate acyltransferase (C16:0) (APG3PAT160)
   Glycerol 3-phosphate + Hexadecanoyl-phosphate (n-C16:0) => 1-hexadecanoyl-sn-glycerol 3-phosphate + H+ + Phosphate  (cytosol)
   Genes: WP_007002294.1

30. 1-hexadecanoyl-sn-glycerol 3-phosphate O-acyltransferase (n-C16:0) (AGPAT160), EC 2.3.1.51
   1-hexadecanoyl-sn-glycerol 3-phosphate + Palmitoyl-ACP (n-C16:0ACP) => Acyl carrier protein + 1,2-dihexadecanoyl-sn-glycerol 3-phosphate  (cytosol)
   Genes: WP_007003311.1 or WP_007003499.1

31. CDP-diacylglycerol synthetase (n-C16:0) (DASYN160), EC 2.7.7.41
   CTP + H+ + 1,2-dihexadecanoyl-sn-glycerol 3-phosphate => CDP-1,2-dihexadecanoylglycerol + Diphosphate  (cytosol)
   Genes: WP_007002766.1 or WP_007005241.1

32. CDPPT160
   CDP-1,2-dihexadecanoylglycerol + Myo-Inositol => CMP + H+ + Phosphatidyl 1D myo inositol  (cytosol)

33. Phosphatidylglycerol synthase (n-C16:0) (PGSA160), EC 2.7.8.5
   CDP-1,2-dihexadecanoylglycerol + Glycerol 3-phosphate => CMP + H+ + Phosphatidylglycerophosphate (dihexadecanoyl, n-C16:0)  (cytosol)
   Genes: WP_040611789.1 or WP_040614536.1

34. Phosphatidylglycerol phosphate phosphatase (n-C16:0) (PGPP160), EC 3.1.3.27
   H2O + Phosphatidylglycerophosphate (dihexadecanoyl, n-C16:0) => Phosphatidylglycerol (dihexadecanoyl, n-C16:0) + Phosphate  (cytosol)

35. Phosphatidylserine syntase (n-C16:0) (PSSA160), EC 2.7.8.8
   CDP-1,2-dihexadecanoylglycerol + L-Serine => CMP + H+ + Phosphatidylserine (dihexadecanoyl, n-C16:0)  (cytosol)
   Genes: WP_007006222.1

36. Phosphatidylserine decarboxylase (n-C16:0) (PSD160), EC 4.1.1.65
   H+ + Phosphatidylserine (dihexadecanoyl, n-C16:0) => CO2 + Phosphatidylethanolamine (dihexadecanoyl, n-C16:0)  (cytosol)
   Genes: WP_007006223.1

37. Acylphosphatase (C16:0) (APH160)
   H2O + Hexadecanoyl-phosphate (n-C16:0) => 2 H+ + Hexadecanoate (n-C16:0) + Phosphate  (cytosol)
   Genes: WP_007003176.1

38. Acyl-(acyl carrier protein):phosphate acyltransferase (C16:1) (ACPPAT161)
   H+ + Cis-hexadec-9-enoyl-[acyl-carrier protein] (n-C16:1) + Phosphate => Acyl carrier protein + Hexadecanoyl-phosphate (n-C16:1)  (cytosol)
   Genes: WP_007002019.1 or (WP_007002019.1 and WP_007003588.1)

39. Acyl-phosphate:glycerol-3-phosphate acyltransferase (C16:1) (APG3PAT161)
   Glycerol 3-phosphate + Hexadecanoyl-phosphate (n-C16:1) => 1-hexadec-9-enoyl-sn-glycerol 3-phosphate + H+ + Phosphate  (cytosol)
   Genes: WP_007002294.1

40. 1-hexadec-7-enoyl-sn-glycerol 3-phosphate O-acyltransferase (n-C16:1) (AGPAT161), EC 2.3.1.51
   1-hexadec-9-enoyl-sn-glycerol 3-phosphate + Cis-hexadec-9-enoyl-[acyl-carrier protein] (n-C16:1) => Acyl carrier protein + 1,2-dihexadec-9-enoyl-sn-glycerol 3-phosphate  (cytosol)
   Genes: WP_007003311.1

41. CDP-diacylglycerol synthetase (n-C16:1) (DASYN161), EC 2.7.7.41
   CTP + H+ + 1,2-dihexadec-9-enoyl-sn-glycerol 3-phosphate => CDP-1,2-dihexadec-9-enoylglycerol + Diphosphate  (cytosol)
   Genes: WP_007002766.1 or WP_007005241.1

42. Phosphatidylglycerol synthase (n-C16:1) (PGSA161), EC 2.7.8.5
   CDP-1,2-dihexadec-9-enoylglycerol + Glycerol 3-phosphate => CMP + H+ + Phosphatidylglycerophosphate (dihexadec-9-enoyl, n-C16:1)  (cytosol)
   Genes: WP_040611789.1 or WP_040614536.1

43. Phosphatidylglycerol phosphate phosphatase (n-C16:1) (PGPP161), EC 3.1.3.27
   H2O + Phosphatidylglycerophosphate (dihexadec-9-enoyl, n-C16:1) => Phosphatidylglycerol (dihexadec-9-enoyl, n-C16:1) + Phosphate  (cytosol)

44. Phosphatidate phosphatase (n-C16:1) (PAPA161)
   H2O + 1,2-dihexadec-9-enoyl-sn-glycerol 3-phosphate => 1,2-Diacyl-sn-glycerol (dihexadec-9-enoyl, n-C16:1) + Phosphate  (cytosol)

45. Diacylglycerol kinase (n-C16:1) (DAGK161)
   1,2-Diacyl-sn-glycerol (dihexadec-9-enoyl, n-C16:1) + ATP => ADP + H+ + 1,2-dihexadec-9-enoyl-sn-glycerol 3-phosphate  (cytosol)
   Genes: WP_007002863.1

46. Acylphosphatase (C16:1) (APH161)
   H2O + Hexadecanoyl-phosphate (n-C16:1) => 2 H+ + Hexadecenoate (n-C16:1) + Phosphate  (cytosol)
   Genes: WP_007003176.1

47. 2-acyl-glycerophospho-ethanolamine acyltransferase (n-C16:1) (2AGPEAT161)
   2-Acyl-sn-glycero-3-phosphoethanolamine (n-C16:1) + ATP + Hexadecenoate (n-C16:1) => AMP + Phosphatidylethanolamine (dihexadec-9enoyl, n-C16:1) + Diphosphate  (cytosol)
   Genes: WP_007005242.1

48. Acyl-(acyl carrier protein):phosphate acyltransferase (C18:0) (ACPPAT180)
   H+ + Octadecanoyl-ACP (n-C18:0ACP) + Phosphate => Acyl carrier protein + Octadecanoyl-phosphate (n-C18:0)  (cytosol)
   Genes: WP_007002019.1 or (WP_007002019.1 and WP_007003588.1)

49. Acyl-phosphate:glycerol-3-phosphate acyltransferase (C18:0) (APG3PAT180)
   Glycerol 3-phosphate + Octadecanoyl-phosphate (n-C18:0) => 1-octadecanoyl-sn-glycerol 3-phosphate + H+ + Phosphate  (cytosol)
   Genes: WP_007002294.1

50. 1-octadecanoyl-sn-glycerol 3-phosphate O-acyltransferase (n-C18:0) (AGPAT180), EC 2.3.1.51
   1-octadecanoyl-sn-glycerol 3-phosphate + Octadecanoyl-ACP (n-C18:0ACP) => Acyl carrier protein + 1,2-dioctadecanoyl-sn-glycerol 3-phosphate  (cytosol)
   Genes: WP_007003311.1

51. CDP-diacylglycerol synthetase (n-C18:0) (DASYN180), EC 2.7.7.41
   CTP + H+ + 1,2-dioctadecanoyl-sn-glycerol 3-phosphate => CDP-1,2-dioctadecanoylglycerol + Diphosphate  (cytosol)
   Genes: WP_007002766.1 or WP_007005241.1

52. Phosphatidylglycerol synthase (n-C18:0) (PGSA180), EC 2.7.8.5
   CDP-1,2-dioctadecanoylglycerol + Glycerol 3-phosphate => CMP + H+ + Phosphatidylglycerophosphate (dioctadecanoyl, n-C18:0)  (cytosol)
   Genes: WP_040611789.1 or WP_040614536.1

53. Phosphatidylglycerol phosphate phosphatase (n-C18:0) (PGPP180), EC 3.1.3.27
   H2O + Phosphatidylglycerophosphate (dioctadecanoyl, n-C18:0) => Phosphatidylglycerol (dioctadecanoyl, n-C18:0) + Phosphate  (cytosol)

54. Phosphatidylserine syntase (n-C18:0) (PSSA180), EC 2.7.8.8
   CDP-1,2-dioctadecanoylglycerol + L-Serine => CMP + H+ + Phosphatidylserine (dioctadecanoyl, n-C18:0)  (cytosol)
   Genes: WP_007006222.1

55. Phosphatidylserine decarboxylase (n-C18:0) (PSD180), EC 4.1.1.65
   H+ + Phosphatidylserine (dioctadecanoyl, n-C18:0) => CO2 + Phosphatidylethanolamine (dioctadecanoyl, n-C18:0)  (cytosol)
   Genes: WP_007006223.1

56. Phosphatidate phosphatase (n-C18:0) (PAPA180)
   H2O + 1,2-dioctadecanoyl-sn-glycerol 3-phosphate => 1,2-Diacyl-sn-glycerol (dioctadecanoyl, n-C18:0) + Phosphate  (cytosol)

57. Diacylglycerol kinase (n-C18:0) (DAGK180)
   1,2-Diacyl-sn-glycerol (dioctadecanoyl, n-C18:0) + ATP => ADP + H+ + 1,2-dioctadecanoyl-sn-glycerol 3-phosphate  (cytosol)
   Genes: WP_007002863.1

58. Acylphosphatase (C18:0) (APH180)
   H2O + Octadecanoyl-phosphate (n-C18:0) => 2 H+ + Octadecanoate (n-C18:0) + Phosphate  (cytosol)
   Genes: WP_007003176.1

59. Acyl-(acyl carrier protein):phosphate acyltransferase (C18:1) (ACPPAT181)
   H+ + Cis-octadec-11-enoyl-[acyl-carrier protein] (n-C18:1) + Phosphate => Acyl carrier protein + Octadecanoyl-phosphate (n-C18:1)  (cytosol)
   Genes: WP_007002019.1 or (WP_007002019.1 and WP_007003588.1)

60. Acyl-phosphate:glycerol-3-phosphate acyltransferase (C18:1) (APG3PAT181)
   Glycerol 3-phosphate + Octadecanoyl-phosphate (n-C18:1) => 1-octadec-11-enoyl-sn-glycerol 3-phosphate + H+ + Phosphate  (cytosol)
   Genes: WP_007002294.1

61. 1-octadec-7-enoyl-sn-glycerol 3-phosphate O-acyltransferase (n-C18:1) (AGPAT181), EC 2.3.1.51
   1-octadec-11-enoyl-sn-glycerol 3-phosphate + Cis-octadec-11-enoyl-[acyl-carrier protein] (n-C18:1) => Acyl carrier protein + 1,2-dioctadec-11-enoyl-sn-glycerol 3-phosphate  (cytosol)
   Genes: WP_007003311.1

62. CDP-diacylglycerol synthetase (n-C18:1) (DASYN181), EC 2.7.7.41
   CTP + H+ + 1,2-dioctadec-11-enoyl-sn-glycerol 3-phosphate => CDP-1,2-dioctadec-11-enoylglycerol + Diphosphate  (cytosol)
   Genes: WP_007002766.1 or WP_007005241.1

63. Phosphatidylglycerol synthase (n-C18:1) (PGSA181), EC 2.7.8.5
   CDP-1,2-dioctadec-11-enoylglycerol + Glycerol 3-phosphate => CMP + H+ + Phosphatidylglycerophosphate (dioctadec-11-enoyl, n-C18:1)  (cytosol)
   Genes: WP_040611789.1 or WP_040614536.1

64. Phosphatidylglycerol phosphate phosphatase (n-C18:1) (PGPP181), EC 3.1.3.27
   H2O + Phosphatidylglycerophosphate (dioctadec-11-enoyl, n-C18:1) => Phosphatidylglycerol (dioctadec-11-enoyl, n-C18:1) + Phosphate  (cytosol)

65. Phosphatidate phosphatase (n-C18:1) (PAPA181)
   H2O + 1,2-dioctadec-11-enoyl-sn-glycerol 3-phosphate => 1,2-Diacyl-sn-glycerol (dioctadec-11-enoyl, n-C18:1) + Phosphate  (cytosol)

66. Diacylglycerol kinase (n-C18:1) (DAGK181)
   1,2-Diacyl-sn-glycerol (dioctadec-11-enoyl, n-C18:1) + ATP => ADP + H+ + 1,2-dioctadec-11-enoyl-sn-glycerol 3-phosphate  (cytosol)
   Genes: WP_007002863.1

67. Acylphosphatase (C18:1) (APH181)
   H2O + Octadecanoyl-phosphate (n-C18:1) => 2 H+ + Octadecenoate (n-C18:1) + Phosphate  (cytosol)
   Genes: WP_007003176.1

68. 2-acyl-glycerophospho-ethanolamine acyltransferase (n-C18:1) (2AGPEAT181)
   2-Acyl-sn-glycero-3-phosphoethanolamine (n-C18:1) + ATP + Octadecenoate (n-C18:1) => AMP + Phosphatidylethanolamine (dioctadec-11-enoyl, n-C18:1) + Diphosphate  (cytosol)
   Genes: WP_007005242.1

69. Diacylglycerol kinase (n-C12:0) (DAGK120)
   1,2-Diacyl-sn-glycerol (didodecanoyl, n-C12:0) + ATP => ADP + H+ + 1,2-didodecanoyl-sn-glycerol 3-phosphate  (cytosol)
   Genes: WP_007002863.1

70. Diacylglycerol kinase (n-C14:1) (DAGK141)
   1,2-Diacyl-sn-glycerol (ditetradec-7-enoyl, n-C14:1) + ATP => ADP + H+ + 1,2-ditetradec-7-enoyl-sn-glycerol 3-phosphate  (cytosol)
   Genes: WP_007002863.1

71. Diacylglycerol kinase (n-C16:0) (DAGK160), EC 2.7.1.107
   1,2-Diacyl-sn-glycerol (dihexadecanoyl, n-C16:0) + ATP => ADP + H+ + 1,2-dihexadecanoyl-sn-glycerol 3-phosphate  (cytosol)
   Genes: WP_007002863.1

72. Glycerophosphodiester phosphodiesterase (Glycerophosphocholine) (GPDDA1), EC 3.1.4.46
   Sn-Glycero-3-phosphocholine + H2O => Choline + Glycerol 3-phosphate + H+  (cytosol)
   Genes: WP_007006089.1

73. Glycerol-3-phosphate dehydrogenase (NAD) (G3PD1), EC 1.1.1.94
   Glycerol 3-phosphate + NAD+ <=> Dihydroxyacetone phosphate + H+ + NADH  (cytosol)
   Genes: WP_007004203.1 or WP_007005032.1

74. Glycerophosphodiester phosphodiesterase (Glycerophosphoethanolamine) (GPDDA2), EC 3.1.4.46
   Sn-Glycero-3-phosphoethanolamine + H2O => Ethanolamine + Glycerol 3-phosphate + H+  (cytosol)
   Genes: WP_007004856.1 or WP_007006089.1

75. Glycerophosphodiester phosphodiesterase (Glycerophosphoserine) (GPDDA3), EC 3.1.4.46
   Glycerophosphoserine + H2O => Glycerol 3-phosphate + H+ + L-Serine  (cytosol)
   Genes: WP_007006089.1

76. Glycerophosphodiester phosphodiesterase (Glycerophosphoglycerol) (GPDDA4), EC 3.1.4.46
   Glycerophosphoglycerol + H2O => Glycerol + Glycerol 3-phosphate + H+  (cytosol)
   Genes: WP_007006089.1

77. Glycerophosphodiester phosphodiesterase (Glycerophosphoinositol) (GPDDA5), EC 3.1.4.44
   Sn-Glycero-3-phospho-1-inositol + H2O => Glycerol 3-phosphate + H+ + Myo-Inositol  (cytosol)
   Genes: WP_007006089.1

78. Phosphatidylglycerol phosphate phosphatase (periplasm, n-C14:0) (PGPP120pp), EC 3.1.3.27
   H2O + Phosphatidylglycerophosphate (didodecanoyl, n-C12:0) => Phosphatidylglycerol (didodecanoyl, n-C12:0) + Phosphate  (periplasm)

79. Cardiolipin synthase (periplasmic, n-C12:0) (CLPNS120pp)
   2 Phosphatidylglycerol (didodecanoyl, n-C12:0) <=> Cardiolipin (tetradodecanoyl, n-C12:0) + Glycerol  (periplasm)
   Genes: WP_007002225.1 or WP_007003529.1

80. Cardiolipin hydrolase (periplasm, n-C12:0) (CLPNH120pp)
   Cardiolipin (tetradodecanoyl, n-C12:0) + H2O => H+ + 1,2-didodecanoyl-sn-glycerol 3-phosphate + Phosphatidylglycerol (didodecanoyl, n-C12:0)  (periplasm)

81. Phosphatidate phosphatase (periplasmic, n-C12:0) (PAPA120pp)
   H2O + 1,2-didodecanoyl-sn-glycerol 3-phosphate => 1,2-Diacyl-sn-glycerol (didodecanoyl, n-C12:0) + Phosphate  (periplasm)

82. Phospholipase A2 (phosphatidate, n-C12:0) (periplasm) (PLIPA2A120pp), EC 3.1.1.4
   H2O + 1,2-didodecanoyl-sn-glycerol 3-phosphate => 1-dodecanoyl-sn-glycerol 3-phosphate + Dodecanoate (n-C12:0) + H+  (periplasm)

83. Lysophospholipase L1 (2-acylglycerophosphotidate, n-C12:0) (periplasm) (LPLIPAL1A120pp), EC 3.1.1.5
   1-dodecanoyl-sn-glycerol 3-phosphate + H2O => Dodecanoate (n-C12:0) + Glycerol 3-phosphate + H+  (periplasm)
   Genes: WP_007006168.1

84. Phospholipase A1 (phosphatidylglycerol, n-C12:0) (periplasm) (PLIPA1G120pp)
   H2O + Phosphatidylglycerol (didodecanoyl, n-C12:0) => 2-Acyl-sn-glycero-3-phosphoglycerol (n-C12:0) + Dodecanoate (n-C12:0) + H+  (periplasm)

85. Cardiolipin synthase (periplasmic, n-C14:0) (CLPNS140pp)
   2 Phosphatidylglycerol (ditetradecanoyl, n-C14:0) <=> Cardiolipin (tetratetradecanoyl, n-C14:0) + Glycerol  (periplasm)
   Genes: WP_007002225.1 or WP_007003529.1

86. Cardiolipin hydrolase (periplasm, n-C14:0) (CLPNH140pp)
   Cardiolipin (tetratetradecanoyl, n-C14:0) + H2O => H+ + 1,2-ditetradecanoyl-sn-glycerol 3-phosphate + Phosphatidylglycerol (ditetradecanoyl, n-C14:0)  (periplasm)

87. Phospholipase A2 (phosphatidate, n-C14:0) (periplasm) (PLIPA2A140pp), EC 3.1.1.4
   H2O + 1,2-ditetradecanoyl-sn-glycerol 3-phosphate => 1-tetradecanoyl-sn-glycerol 3-phosphate + H+ + Tetradecanoate (n-C14:0)  (periplasm)

88. Lysophospholipase L1 (2-acylglycerophosphotidate, n-C14:0) (periplasm) (LPLIPAL1A140pp), EC 3.1.1.5
   1-tetradecanoyl-sn-glycerol 3-phosphate + H2O => Glycerol 3-phosphate + H+ + Tetradecanoate (n-C14:0)  (periplasm)
   Genes: WP_007006168.1

89. Phospholipase A2 (phosphatidylglycerol, n-C14:0) (periplasm) (PLIPA2G140pp)
   H2O + Phosphatidylglycerol (ditetradecanoyl, n-C14:0) => 1-Acyl-sn-glycero-3-phosphoglycerol (n-C14:0) + H+ + Tetradecanoate (n-C14:0)  (periplasm)

90. Lysophospholipase L1 (2-acylglycerophosphoglycerol, n-C14:0) (periplasm) (LPLIPAL1G140pp)
   1-Acyl-sn-glycero-3-phosphoglycerol (n-C14:0) + H2O => Glycerophosphoglycerol + H+ + Tetradecanoate (n-C14:0)  (periplasm)
   Genes: WP_007006168.1

91. Cardiolipin synthase (periplasmic, n-C14:1) (CLPNS141pp)
   2 Phosphatidylglycerol (ditetradec-7-enoyl, n-C14:1) <=> Cardiolipin (tetratetradec-7-enoyl, n-C14:1) + Glycerol  (periplasm)
   Genes: WP_007002225.1 or WP_007003529.1

92. Cardiolipin hydrolase (periplasm, n-C14:1) (CLPNH141pp)
   Cardiolipin (tetratetradec-7-enoyl, n-C14:1) + H2O => H+ + 1,2-ditetradec-7-enoyl-sn-glycerol 3-phosphate + Phosphatidylglycerol (ditetradec-7-enoyl, n-C14:1)  (periplasm)

93. Phosphatidate phosphatase (periplasmic, n-C14:1) (PAPA141pp)
   H2O + 1,2-ditetradec-7-enoyl-sn-glycerol 3-phosphate => 1,2-Diacyl-sn-glycerol (ditetradec-7-enoyl, n-C14:1) + Phosphate  (periplasm)

94. Phospholipase A2 (phosphatidate, n-C14:1) (periplasm) (PLIPA2A141pp), EC 3.1.1.4
   H2O + 1,2-ditetradec-7-enoyl-sn-glycerol 3-phosphate => 1-tetradec-7-enoyl-sn-glycerol 3-phosphate + H+ + Tetradecenoate (n-C14:1)  (periplasm)

95. Lysophospholipase L1 (2-acylglycerophosphotidate, n-C14:1) (periplasm) (LPLIPAL1A141pp), EC 3.1.1.5
   1-tetradec-7-enoyl-sn-glycerol 3-phosphate + H2O => Glycerol 3-phosphate + H+ + Tetradecenoate (n-C14:1)  (periplasm)
   Genes: WP_007006168.1

96. Phospholipase A1 (phosphatidylglycerol, n-C14:1) (periplasm) (PLIPA1G141pp)
   H2O + Phosphatidylglycerol (ditetradec-7-enoyl, n-C14:1) => 2-Acyl-sn-glycero-3-phosphoglycerol (n-C14:1) + H+ + Tetradecenoate (n-C14:1)  (periplasm)

97. Cardiolipin synthase (periplasmic, n-C16:0) (CLPNS160pp)
   2 Phosphatidylglycerol (dihexadecanoyl, n-C16:0) <=> Cardiolipin (tetrahexadecanoyl, n-C16:0) + Glycerol  (periplasm)
   Genes: WP_007002225.1 or WP_007003529.1

98. Cardiolipin hydrolase (periplasm, n-C16:0) (CLPNH160pp)
   Cardiolipin (tetrahexadecanoyl, n-C16:0) + H2O => H+ + 1,2-dihexadecanoyl-sn-glycerol 3-phosphate + Phosphatidylglycerol (dihexadecanoyl, n-C16:0)  (periplasm)

99. Phospholipase A2 (phosphatidate, n-C16:0) (periplasm) (PLIPA2A160pp), EC 3.1.1.4
   H2O + 1,2-dihexadecanoyl-sn-glycerol 3-phosphate => 1-hexadecanoyl-sn-glycerol 3-phosphate + H+ + Hexadecanoate (n-C16:0)  (periplasm)

100. Lysophospholipase L1 (2-acylglycerophosphotidate, n-C16:0) (periplasm) (LPLIPAL1A160pp), EC 3.1.1.5
   1-hexadecanoyl-sn-glycerol 3-phosphate + H2O => Glycerol 3-phosphate + H+ + Hexadecanoate (n-C16:0)  (periplasm)
   Genes: WP_007006168.1

101. Cardiolipin synthase (periplasmic, n-C16:1) (CLPNS161pp)
   2 Phosphatidylglycerol (dihexadec-9-enoyl, n-C16:1) <=> Cardiolipin (tetrahexadec-9-enoyl, n-C16:1) + Glycerol  (periplasm)
   Genes: WP_007002225.1 or WP_007003529.1

102. Cardiolipin hydrolase (periplasm, n-C16:1) (CLPNH161pp)
   Cardiolipin (tetrahexadec-9-enoyl, n-C16:1) + H2O => H+ + 1,2-dihexadec-9-enoyl-sn-glycerol 3-phosphate + Phosphatidylglycerol (dihexadec-9-enoyl, n-C16:1)  (periplasm)

103. Phospholipase A2 (phosphatidate, n-C16:1) (periplasm) (PLIPA2A161pp)
   H2O + 1,2-dihexadec-9-enoyl-sn-glycerol 3-phosphate => 1-hexadec-9-enoyl-sn-glycerol 3-phosphate + H+ + Hexadecenoate (n-C16:1)  (periplasm)

104. Lysophospholipase L1 (2-acylglycerophosphotidate, n-C16:1) (periplasm) (LPLIPAL1A161pp)
   1-hexadec-9-enoyl-sn-glycerol 3-phosphate + H2O => Glycerol 3-phosphate + H+ + Hexadecenoate (n-C16:1)  (periplasm)
   Genes: WP_007006168.1

105. Cardiolipin synthase (periplasmic, n-C18:0) (CLPNS180pp)
   2 Phosphatidylglycerol (dioctadecanoyl, n-C18:0) <=> Cardiolipin (tetraoctadecanoyl, n-C18:0) + Glycerol  (periplasm)
   Genes: WP_007002225.1 or WP_007003529.1

106. Cardiolipin hydrolase (periplasm, n-C18:0) (CLPNH180pp)
   Cardiolipin (tetraoctadecanoyl, n-C18:0) + H2O => H+ + 1,2-dioctadecanoyl-sn-glycerol 3-phosphate + Phosphatidylglycerol (dioctadecanoyl, n-C18:0)  (periplasm)

107. Phospholipase A2 (phosphatidate, n-C18:0) (periplasm) (PLIPA2A180pp), EC 3.1.1.4
   H2O + 1,2-dioctadecanoyl-sn-glycerol 3-phosphate => 1-octadecanoyl-sn-glycerol 3-phosphate + H+ + Octadecanoate (n-C18:0)  (periplasm)

108. Lysophospholipase L1 (2-acylglycerophosphotidate, n-C18:0) (periplasm) (LPLIPAL1A180pp), EC 3.1.1.5
   1-octadecanoyl-sn-glycerol 3-phosphate + H2O => Glycerol 3-phosphate + H+ + Octadecanoate (n-C18:0)  (periplasm)
   Genes: WP_007006168.1

109. Cardiolipin synthase (periplasmic, n-C18:1) (CLPNS181pp)
   2 Phosphatidylglycerol (dioctadec-11-enoyl, n-C18:1) <=> Cardiolipin (tetraoctadec-11-enoyl, n-C18:1) + Glycerol  (periplasm)
   Genes: WP_007002225.1 or WP_007003529.1

110. Cardiolipin hydrolase (periplasm, n-C18:1) (CLPNH181pp)
   Cardiolipin (tetraoctadec-11-enoyl, n-C18:1) + H2O => H+ + 1,2-dioctadec-11-enoyl-sn-glycerol 3-phosphate + Phosphatidylglycerol (dioctadec-11-enoyl, n-C18:1)  (periplasm)

111. Phospholipase A2 (phosphatidate, n-C18:1) (periplasm) (PLIPA2A181pp)
   H2O + 1,2-dioctadec-11-enoyl-sn-glycerol 3-phosphate => 1-octadec-11-enoyl-sn-glycerol 3-phosphate + H+ + Octadecenoate (n-C18:1)  (periplasm)

112. Lysophospholipase L1 (2-acylglycerophosphotidate, n-C18:1) (periplasm) (LPLIPAL1A181pp)
   1-octadec-11-enoyl-sn-glycerol 3-phosphate + H2O => Glycerol 3-phosphate + H+ + Octadecenoate (n-C18:1)  (periplasm)
   Genes: WP_007006168.1

113. Phosphatidylglycerol phosphate phosphatase (periplasm, n-C14:0) (PGPP140pp)
   H2O + Phosphatidylglycerophosphate (ditetradecanoyl, n-C14:0) => Phosphatidylglycerol (ditetradecanoyl, n-C14:0) + Phosphate  (periplasm)

114. Phosphatidylglycerol phosphate phosphatase (periplasm, n-C14:1) (PGPP141pp)
   H2O + Phosphatidylglycerophosphate (ditetradec-7-enoyl, n-C14:1) => Phosphatidylglycerol (ditetradec-7-enoyl, n-C14:1) + Phosphate  (periplasm)

115. Phosphatidylglycerol phosphate phosphatase (periplasm, n-C16:0) (PGPP160pp), EC 3.1.3.27
   H2O + Phosphatidylglycerophosphate (dihexadecanoyl, n-C16:0) => Phosphatidylglycerol (dihexadecanoyl, n-C16:0) + Phosphate  (periplasm)

116. Phosphatidylglycerol phosphate phosphatase (periplasm, n-C16:1) (PGPP161pp), EC 3.1.3.27
   H2O + Phosphatidylglycerophosphate (dihexadec-9-enoyl, n-C16:1) => Phosphatidylglycerol (dihexadec-9-enoyl, n-C16:1) + Phosphate  (periplasm)

117. Phosphatidylglycerol phosphate phosphatase (periplasm, n-C18:0) (PGPP180pp), EC 3.1.3.27
   H2O + Phosphatidylglycerophosphate (dioctadecanoyl, n-C18:0) => Phosphatidylglycerol (dioctadecanoyl, n-C18:0) + Phosphate  (periplasm)

118. Phosphatidylglycerol phosphate phosphatase (periplasm, n-C18:1) (PGPP181pp), EC 3.1.3.27
   H2O + Phosphatidylglycerophosphate (dioctadec-11-enoyl, n-C18:1) => Phosphatidylglycerol (dioctadec-11-enoyl, n-C18:1) + Phosphate  (periplasm)

119. Phospholipase A1 (phosphatidylethanolamine, n-C12:0) (periplasm) (PLIPA1E120pp)
   H2O + Phosphatidylethanolamine (didodecanoyl, n-C12:0) => 2-Acyl-sn-glycero-3-phosphoethanolamine (n-C12:0) + Dodecanoate (n-C12:0) + H+  (periplasm)

120. Phospholipase A1 (phosphatidylethanolamine, n-C14:0) (periplasm) (PLIPA1E140pp)
   H2O + Phosphatidylethanolamine (ditetradecanoyl, n-C14:0) => 2-Acyl-sn-glycero-3-phosphoethanolamine (n-C14:0) + H+ + Tetradecanoate (n-C14:0)  (periplasm)

121. Phospholipase A1 (phosphatidylethanolamine, n-C14:1) (periplasm) (PLIPA1E141pp)
   H2O + Phosphatidylethanolamine (ditetradec-7-enoyl, n-C14:1) => 2-Acyl-sn-glycero-3-phosphoethanolamine (n-C14:1) + H+ + Tetradecenoate (n-C14:1)  (periplasm)

122. Phospholipase A1 (phosphatidylethanolamine, n-C16:1) (periplasm) (PLIPA1E161pp)
   H2O + Phosphatidylethanolamine (dihexadec-9enoyl, n-C16:1) => 2-Acyl-sn-glycero-3-phosphoethanolamine (n-C16:1) + H+ + Hexadecenoate (n-C16:1)  (periplasm)

123. Phospholipase A1 (phosphatidylethanolamine, n-C18:1) (periplasm) (PLIPA1E181pp)
   H2O + Phosphatidylethanolamine (dioctadec-11-enoyl, n-C18:1) => 2-Acyl-sn-glycero-3-phosphoethanolamine (n-C18:1) + H+ + Octadecenoate (n-C18:1)  (periplasm)

124. Phospholipase A2 (phosphatidylethanolamine, n-C16:0) (periplasm) (PLIPA2E160pp)
   H2O + Phosphatidylethanolamine (dihexadecanoyl, n-C16:0) => 1-Acyl-sn-glycero-3-phosphoethanolamine (n-C16:0) + H+ + Hexadecanoate (n-C16:0)  (periplasm)

125. Lysophospholipase L1 (2-acylglycerophosphoethanolamine, n-C16:0) (periplasm) (LPLIPAL1E160pp)
   1-Acyl-sn-glycero-3-phosphoethanolamine (n-C16:0) + H2O => Sn-Glycero-3-phosphoethanolamine + H+ + Hexadecanoate (n-C16:0)  (periplasm)
   Genes: WP_007006168.1

126. Phospholipase A2 (phosphatidylethanolamine, n-C18:0) (periplasm) (PLIPA2E180pp)
   H2O + Phosphatidylethanolamine (dioctadecanoyl, n-C18:0) => 1-Acyl-sn-glycero-3-phosphoethanolamine (n-C18:0) + H+ + Octadecanoate (n-C18:0)  (periplasm)

127. Lysophospholipase L1 (2-acylglycerophosphoethanolamine, n-C18:0) (periplasm) (LPLIPAL1E180pp)
   1-Acyl-sn-glycero-3-phosphoethanolamine (n-C18:0) + H2O => Sn-Glycero-3-phosphoethanolamine + H+ + Octadecanoate (n-C18:0)  (periplasm)
   Genes: WP_007006168.1